M11_S154.asm1 (Gibbons-Lab/2023_cdiff_venturelli): Transport, Outer Membrane Porin
Organism: an organism or community that the file does not name
24 reactions.
The model file names no subsystems; reactions are grouped by the subsystem or pathway that their identifiers have in BiGG, VMH, KEGG or MetaCyc, so a group may be only a fragment of its pathway.

1. Meso-2,6-Diaminoheptanedioate transport via diffusion (extracellular to periplasm)
   Meso-2,6-Diaminoheptanedioate [extracellular space] ⇌ Meso-2,6-Diaminoheptanedioate [periplasm]

2. 4-aminobutyrate transport via diffusion (extracellular to periplasm)
   4-Aminobutanoate [extracellular space] ⇌ 4-Aminobutanoate [periplasm]

3. AEP transport via diffusion extracellular to periplasm
   2-Aminoethylphosphonate [extracellular space] ⇌ 2-Aminoethylphosphonate [periplasm]

4. D-alanyl-D-alanine (DalaDala) transport via diffusion (extracellular to periplasm)
   D-Alanyl-D-alanine [extracellular space] ⇌ D-Alanyl-D-alanine [periplasm]

5. L-alanine transport via diffusion (extracellular to periplasm)
   L-Alanine [extracellular space] ⇌ L-Alanine [periplasm]

6. L-arginine transport via diffusion (extracellular to periplasm)
   L-Arginine [extracellular space] ⇌ L-Arginine [periplasm]

7. Choline transport via diffusion (extracellular to periplasm)
   Choline [extracellular space] ⇌ Choline [periplasm]

8. CO2 transport via diffusion (extracellular to periplasm)
   CO2 [extracellular space] ⇌ CO2 [periplasm]
   Genes: none (spontaneous)

9. Cobalt (Co+2) transport via diffusion (extracellular to periplasm)
   Co2+ [extracellular space] ⇌ Co2+ [periplasm]

10. D-Alanine transport via diffusion (extracellular to periplasm)
   D-Alanine [extracellular space] ⇌ D-Alanine [periplasm]

11. Glycerophoglycerol transport via diffusion (extracellular to periplasm)
   Glycerophosphoglycerol [extracellular space] ⇌ Glycerophosphoglycerol [periplasm]

12. Glycine betaine transport via diffusion (extracellular to periplasm)
   Glycine betaine [extracellular space] ⇌ Glycine betaine [periplasm]

13. H2O transport via diffusion (extracellular to periplasm)
   H2O [extracellular space] ⇌ H2O [periplasm]
   Genes: none (spontaneous)

14. 2-O-alpha-mannosyl-D-glycerate transport via diffusion (extracellular to periplasm)
   2(alpha-D-Mannosyl)-D-glycerate [extracellular space] ⇌ 2(alpha-D-Mannosyl)-D-glycerate [periplasm]

15. L-methionine transport via diffusion (extracellular to periplasm)
   L-Methionine [extracellular space] ⇌ L-Methionine [periplasm]

16. Nitrious oxide transport via diffusion (extracellular to periplasm)
   Nitrous oxide [extracellular space] ⇌ Nitrous oxide [periplasm]

17. Ammonia transport via diffusion (extracellular to periplasm)
   Ammonium [extracellular space] ⇌ Ammonium [periplasm]
   Genes: none (spontaneous)

18. Nitrite transport via diffusion (extracellular to periplasm)
   Nitrite [extracellular space] ⇌ Nitrite [periplasm]

19. Oxygen transport via diffusion (extracellular to periplasm)
   O2 [extracellular space] ⇌ O2 [periplasm]
   Genes: none (spontaneous)

20. Phosphate transport via diffusion (extracellular to periplasm)
   Phosphate [extracellular space] ⇌ Phosphate [periplasm]

21. Putrescine transport via diffusion (extracellular to periplasm)
   Putrescine [extracellular space] ⇌ Putrescine [periplasm]

22. Selenate transport via diffusion (extracellular to periplasm)
   Selenate [extracellular space] ⇌ Selenate [periplasm]

23. Copper (Cu+2) transport via diffusion (extracellular to periplasm)
   Copper [extracellular space] ⇌ Copper [periplasm]

24. Copper (Cu+1) transport via diffusion (extracellular to periplasm)
   Cu+ [extracellular space] ⇌ Cu+ [periplasm]